One subsystem of Thioalkalivibrio_SEED_model (Leosair/MetNet), a genome-scale metabolic model of an organism or community that the file does not name: 7 reactions and 9 genes.
The model file names no subsystems; reactions are grouped by the subsystem or pathway that their identifiers have in BiGG, VMH, KEGG or MetaCyc, so a group may be only a fragment of its pathway.

reaction | equation | compartment | EC | gene rule | PMID
6-Amino-2-oxohexanoate cyclation | 2-Oxo-6-aminocaproate -> H2O + H+ + delta1-Piperideine-2-carboxylate | cytosol_0 | - | unknown gene | -
L-Pipecolate:oxygen 1,6-oxidoreductase | O2 + L-Pipecolate -> H2O2 + H+ + delta1-Piperideine-6-L-carboxylate | cytosol_0 | 1.5.3.7 | fig.6666666.1085954.peg.2769 | -
N2 D 1 carboxylethyl L lysine NADP plus oxidoreductase L lysine forming | H2O + NADP + Lysopine <-> NADPH + Pyruvate + L-Lysine + H+ | cytosol_0 | 1.5.1.16 | fig.6666666.1085954.peg.1503 | -
L-Lysine:oxygen 2-oxidoreductase (decarboxylating) | O2 + L-Lysine -> H2O + CO2 + 5-Aminopentanamide | cytosol_0 | 1.13.12.2 | fig.6666666.1085954.peg.1745 | -
5-Aminopentanamide amidohydrolase | H2O + 5-Aminopentanamide -> NH3 + 5-Aminopentanoate | cytosol_0 | 3.5.1.30 | fig.6666666.1085954.peg.1744 or fig.6666666.1085954.peg.1744 | -
lysine racemase | L-Lysine <-> D-Lysine | cytosol_0 | 5.1.1.5, 5.1.1.9 | fig.6666666.1085954.peg.969 or fig.6666666.1085954.peg.2714 or fig.6666666.1085954.peg.248 or fig.6666666.1085954.peg.459 | -
D-2,6-Diaminohexanoic acid 5,6-aminomutase | D-Lysine <-> 2,5-Diaminohexanoate | cytosol_0 | 5.4.3.4 | fig.6666666.1085954.peg.3580 | -

Subsystem: Lysine degradation